# Sulfur cycle - Chlamydia trachomatis F/11-96
KEGG pathway ctch01320
Organism: Chlamydia trachomatis F/11-96 (Prokaryotes > Bacteria > Chlamydiota > Chlamydia)
Projected from a reference pathway through KEGG orthologs, so not all of it need apply to this organism.
Class: Pathway map

## Reactions
- Sulfite => Hydrogen sulfide. Hydrogen sulfide + 3 NADP+ + 3 H2O <=> Sulfite + 3 NADPH + 3 H+ (R00858, EC 1.8.1.2). Catalysed by sulfite reductase (NADPH) flavoprotein alpha-component: O173_02385.
